# Cardiolipin Biosynthesis CL(18:1(9Z)/22:5(7Z,10Z,13Z,16Z,19Z)/20:3(11Z,14Z,17Z)/16:0) (SMP0655215)

Organism: Rattus norvegicus
Category: Metabolite Pathway / Metabolic
Propagated by homology from SMP0

## Description
Cardiolipin (CL) is an important component of the inner mitochondrial membrane where it constitutes about 20% of the total lipid composition. It is essential for the optimal function of numerous enzymes that are involved in mitochondrial energy metabolism (Wikipedia). Cardiolipin biosynthesis occurs mainly in the mitochondria, but there also exists an alternative synthesis route for CDP-diacylglycerol that takes place in the endoplasmic reticulum. This second route may supplement this pathway. All membrane-localized enzymes are coloured dark green in the image. First, dihydroxyacetone phosphate (or glycerone phosphate) from glycolysis is used by the cytosolic enzyme glycerol-3-phosphate dehydrogenase [NAD(+)] to synthesize sn-glycerol 3-phosphate. Second, the mitochondrial outer membrane enzyme glycerol-3-phosphate acyltransferase esterifies an acyl-group to the sn-1 position of sn-glycerol 3-phosphate to form 1-acyl-sn-glycerol 3-phosphate (lysophosphatidic acid or LPA). Third, the enzyme 1-acyl-sn-glycerol-3-phosphate acyltransferase converts LPA into phosphatidic acid (PA or 1,2-diacyl-sn-glycerol 3-phosphate) by esterifying an acyl-group to the sn-2 position of the glycerol backbone. PA is then transferred to the inner mitochondrial membrane to continue cardiolipin synthesis. Fourth, magnesium-dependent phosphatidate cytidylyltransferase catalyzes the conversion of PA into CDP-diacylglycerol. Fifth, CDP-diacylglycerol--glycerol-3-phosphate 3-phosphatidyltransferase synthesizes phosphatidylglycerophosphate (PGP). Sixth, phosphatidylglycerophosphatase and protein-tyrosine phosphatase dephosphorylates PGP to form phosphatidylglycerol (PG). Last, cardiolipin synthase catalyzes the synthesis of cardiolipin by transferring a phosphatidyl group from a second CDP-diacylglycerol to PG. It requires a divalent metal cation cofactor.

## References
PMID 15057822, PMID 22673903, PMID 15489334, PMID 15632090